A KEGG organism pathway
Organism: Streptomyces sp. 4F (Prokaryotes > Bacteria > Actinomycetota > Streptomyces)
The steps and any description are KEGG's general ones. This genome's genes are matched to them by orthology.

## Reaction sequence 1
(1) L-Valine <=> 3-Methyl-2-oxobutanoic acid. L-Valine + 2-Oxoglutarate <=> 3-Methyl-2-oxobutanoic acid + L-Glutamate (R01214, EC 2.6.1.42). Catalysed by branched-chain amino acid aminotransferase: ASR50_07320, ASR50_25015.
(2) 3-Methyl-2-oxobutanoic acid => 2-Dehydropantoate. 5,10-Methylenetetrahydrofolate + 3-Methyl-2-oxobutanoic acid + H2O <=> Tetrahydrofolate + 2-Dehydropantoate (R01226, EC 2.1.2.11). Catalysed by 3-methyl-2-oxobutanoate hydroxymethyltransferase: ASR50_10940.
(3) 2-Dehydropantoate <=> (R)-Pantoate. (R)-Pantoate + NADP+ <=> 2-Dehydropantoate + NADPH + H+ (R02472, EC 1.1.1.169). Catalysed by 2-dehydropantoate 2-reductase: ASR50_00925, ASR50_29425, ASR50_33410, ASR50_34515.
(4) New starting compound: L-Aspartate => beta-Alanine. L-Aspartate <=> beta-Alanine + CO2 (R00489, EC 4.1.1.11). Catalysed by aspartate 1-decarboxylase: ASR50_31740.
(5) (R)-Pantoate + beta-Alanine => Pantothenate. ATP + (R)-Pantoate + beta-Alanine <=> AMP + Diphosphate + Pantothenate (R02473, EC 6.3.2.1). Catalysed by pantoate--beta-alanine ligase: ASR50_14795.

## Reaction sequence 2
(1) Pantothenate => D-4'-Phosphopantothenate. ATP + Pantothenate <=> ADP + D-4'-Phosphopantothenate (R03018, EC 2.7.1.33). Catalysed by type I pantothenate kinase: ASR50_21610; type III pantothenate kinase: ASR50_14780.
(2) D-4'-Phosphopantothenate => (R)-4'-Phosphopantothenoyl-L-cysteine. CTP + D-4'-Phosphopantothenate + L-Cysteine <=> CMP + Diphosphate + (R)-4'-Phosphopantothenoyl-L-cysteine (R04231, EC 6.3.2.5). Catalysed by phosphopantothenoylcysteine decarboxylase / phosphopantothenate---cysteine ligase: ASR50_06970.
(3) (R)-4'-Phosphopantothenoyl-L-cysteine => Pantetheine 4'-phosphate. (R)-4'-Phosphopantothenoyl-L-cysteine <=> Pantetheine 4'-phosphate + CO2 (R03269, EC 4.1.1.36). Catalysed by phosphopantothenoylcysteine decarboxylase / phosphopantothenate---cysteine ligase: ASR50_06970.
(4) Pantetheine 4'-phosphate <=> Dephospho-CoA. ATP + Pantetheine 4'-phosphate <=> Diphosphate + Dephospho-CoA (R03035, EC 2.7.7.3). Catalysed by pantetheine-phosphate adenylyltransferase: ASR50_25270.
(5) Dephospho-CoA => CoA. ATP + Dephospho-CoA <=> ADP + CoA (R00130, EC 2.7.1.24). Catalysed by dephospho-CoA kinase: ASR50_09740.

## Further reactions
  3-Aminopropanal => beta-Alanine. 3-Aminopropanal + NAD+ + H2O <=> beta-Alanine + NADH + H+ (R00904, EC 1.2.1.3). Catalysed by aldehyde dehydrogenase (NAD+): ASR50_08170, ASR50_14955, ASR50_22520.
  CoA + Apo-[acyl-carrier protein] => Acyl-carrier protein + Adenosine 3',5'-bisphosphate. CoA + Apo-[acyl-carrier protein] <=> Adenosine 3',5'-bisphosphate + Acyl-carrier protein (R01625, EC 2.7.8.7, 2.7.8.-). Catalysed by holo-[acyl-carrier protein] synthase: ASR50_21625; enterobactin synthetase component D / holo-[acyl-carrier protein] synthase: ASR50_01425, ASR50_30020; 4'-phosphopantetheinyl transferase: ASR50_26705.
  Acyl-carrier protein => Pantetheine 4'-phosphate + Apo-[acyl-carrier protein]. Acyl-carrier protein + H2O <=> Pantetheine 4'-phosphate + Apo-[acyl-carrier protein] (R01623, EC 3.1.4.14). Catalysed by [acyl-carrier-protein] phosphodiesterase: ASR50_30015.
  Pyruvate => (S)-2-Acetolactate. (S)-2-Acetolactate + CO2 <=> 2 Pyruvate (R00226, EC 2.2.1.6). Catalysed by acetolactate synthase I/II/III large subunit: ASR50_13445, ASR50_24965; acetolactate synthase I/III small subunit: ASR50_24970.
  (S)-2-Acetolactate => (R)-2,3-Dihydroxy-3-methylbutanoate. (R)-2,3-Dihydroxy-3-methylbutanoate + NADP+ <=> (S)-2-Acetolactate + NADPH + H+ (R04439, EC 1.1.1.86). Catalysed by ketol-acid reductoisomerase: ASR50_24975.
  (R)-2,3-Dihydroxy-3-methylbutanoate => 3-Methyl-2-oxobutanoic acid. (R)-2,3-Dihydroxy-3-methylbutanoate <=> 3-Methyl-2-oxobutanoic acid + H2O (R04441, EC 4.2.1.9). Catalysed by dihydroxy-acid dehydratase: ASR50_14645.
  5,6-Dihydrouracil => 3-Ureidopropionate. 5,6-Dihydrouracil + H2O <=> 3-Ureidopropionate (R02269, EC 3.5.2.2). Catalysed by dihydropyrimidinase: ASR50_28825.
  3-Ureidopropionate => beta-Alanine. 3-Ureidopropionate + H2O <=> beta-Alanine + CO2 + Ammonia (R00905, EC 3.5.1.6). Catalysed by beta-ureidopropionase: ASR50_28805, ASR50_28820; beta-ureidopropionase / N-carbamoyl-L-amino-acid hydrolase: ASR50_19935.
  Pantetheine => Pantetheine 4'-phosphate. ATP + Pantetheine <=> ADP + Pantetheine 4'-phosphate (R02971, EC 2.7.1.33). Catalysed by type I pantothenate kinase: ASR50_21610; type III pantothenate kinase: ASR50_14780.
  N-((R)-Pantothenoyl)-L-cysteine => (R)-4'-Phosphopantothenoyl-L-cysteine. ATP + N-((R)-Pantothenoyl)-L-cysteine <=> ADP + (R)-4'-Phosphopantothenoyl-L-cysteine (R04391, EC 2.7.1.33). Catalysed by type I pantothenate kinase: ASR50_21610; type III pantothenate kinase: ASR50_14780.

## Compounds on the reference map, across all species
CoA; Pyruvate; L-Aspartate; Adenosine 3',5'-bisphosphate; L-Cysteine; beta-Alanine; Uracil; 3-Methyl-2-oxobutanoic acid; L-Valine; Acyl-carrier protein; 5,6-Dihydrouracil; (R)-Pantoate; Spermine; Pantetheine; Pantothenate; Dephospho-CoA; 2-Dehydropantoate; (R)-4-Dehydropantoate; (R)-3,3-Dimethylmalate; Pantetheine 4'-phosphate; 3-Ureidopropionate; D-4'-Phosphopantothenate; Apo-[acyl-carrier protein]; N-((R)-Pantothenoyl)-L-cysteine; (R)-2,3-Dihydroxy-3-methylbutanoate; (R)-4'-Phosphopantothenoyl-L-cysteine; 3-Aminopropanal; Pantothenol; (S)-2-Acetolactate; (R)-4-Phosphopantoate

This pathway is Pantothenate and CoA biosynthesis - Streptomyces sp. 4F.
KEGG pathway strf00770
Class: Metabolism > Metabolism of cofactors and vitamins

## Modules complete in this genome
  Valine/isoleucine biosynthesis, pyruvate => valine / 2-oxobutanoate => isoleucine (M00019)
  Pantothenate biosynthesis, valine/L-aspartate => pantothenate (M00119)
  Coenzyme A biosynthesis, pantothenate => CoA (M00120)

## Related pathways
  Glycolysis / Gluconeogenesis; Pyrimidine metabolism; Alanine, aspartate and glutamate metabolism; Cysteine and methionine metabolism; Arginine and proline metabolism; beta-Alanine metabolism; Propanoate metabolism
